Lactobacillus sakei strain MFPB16A1401 (Tjmoutinho/Lactobacillus): Thiamine metabolism
Organism: Latilactobacillus sakei
7 reactions and 9 genes.
The model file names no subsystems; reactions are grouped by the subsystem or pathway that their identifiers have in BiGG, VMH, KEGG or MetaCyc, so a group may be only a fragment of its pathway.

- ATP + Thiamin <=> AMP + TPP + H+ in the cytosol. ATP:thiamine diphosphotransferase (EC 2.7.6.2), encoded by 1599__SBML_DOTFSBML_DOT__peg_._763.
- ATP + H+ + Thiamine phosphate <=> ADP + TPP in the cytosol. ATP:thiamin-phosphate phosphotransferase (EC 2.7.4.16), encoded by 1599__SBML_DOTFSBML_DOT__peg_._982.
- H2O + Thiamin => H+ + Toxopyrimidine + 4-Methyl-5--2-hydroxyethyl-thiazole in the cytosol. Thiamin hydrolase (EC 3.5.99.2), encoded by 1599__SBML_DOTFSBML_DOT__peg_._1179 or 1599__SBML_DOTFSBML_DOT__peg_._433.
- ATP + Toxopyrimidine <=> ADP + H+ + 4-Amino-5-phosphomethyl-2-methylpyrimidine in the cytosol. ATP:4-amino-5-hydroxymethyl-2-methylpyrimidine 5-phosphotransferase (EC 2.7.1.49), encoded by 1599__SBML_DOTFSBML_DOT__peg_._1057 or 1599__SBML_DOTFSBML_DOT__peg_._1418 or 1599__SBML_DOTFSBML_DOT__peg_._57.
- ATP + H+ + 4-Amino-5-phosphomethyl-2-methylpyrimidine <=> ADP + 4-Amino-2-methyl-5-diphosphomethylpyrimidine in the cytosol. ATP:4-amino-2-methyl-5-phosphomethylpyrimidine phosphotransferase (EC 2.7.4.7), encoded by 1599__SBML_DOTFSBML_DOT__peg_._1057 or 1599__SBML_DOTFSBML_DOT__peg_._1418 or 1599__SBML_DOTFSBML_DOT__peg_._57.
- 4-Methyl-5--2-phosphoethyl-thiazole + 4-Amino-2-methyl-5-diphosphomethylpyrimidine <=> PPi + Thiamine phosphate in the cytosol. 2-methyl-4-amino-5-hydroxymethylpyrimidine-diphosphate:4-methyl-5-(2-phosphoethyl)-thiazole 2-methyl-4-aminopyridine-5-methenyltransferase (EC 2.5.1.3), encoded by 1599__SBML_DOTFSBML_DOT__peg_._56.
- ATP + 4-Methyl-5--2-hydroxyethyl-thiazole <=> ADP + H+ + 4-Methyl-5--2-phosphoethyl-thiazole in the cytosol. ATP:4-methyl-5-(2-hydroxyethyl)-thiazole 2-phosphotransferase (EC 2.7.1.50), encoded by 1599__SBML_DOTFSBML_DOT__peg_._58.

Genes: 1599__SBML_DOTFSBML_DOT__peg_._56, 1599__SBML_DOTFSBML_DOT__peg_._1057, 1599__SBML_DOTFSBML_DOT__peg_._1418, 1599__SBML_DOTFSBML_DOT__peg_._57, 1599__SBML_DOTFSBML_DOT__peg_._763, 1599__SBML_DOTFSBML_DOT__peg_._1179, 1599__SBML_DOTFSBML_DOT__peg_._433, 1599__SBML_DOTFSBML_DOT__peg_._58, 1599__SBML_DOTFSBML_DOT__peg_._982